Lreu_TMW1_656 (Lactobacillus_reuteri_MM41A_GEM): tRNA charging
Organism: Limosilactobacillus reuteri
18 reactions and 23 genes.
The model file names no subsystems; reactions are grouped by the subsystem or pathway that their identifiers have in BiGG, VMH, KEGG or MetaCyc, so a group may be only a fragment of its pathway.

1. Alanyl tRNA synthetase (ALATRS), EC 6.1.1.7
   L-Alanine + ATP + TRNA(Ala) => L-Alanyl-tRNA(Ala) + AMP + H+ + Diphosphate  (cytosol)
   Genes: HQ33_RS01745

2. Arginyl tRNA synthetase (ARGTRS), EC 6.1.1.19
   L-Arginine + ATP + TRNA(Arg) => AMP + L-Arginyl-tRNA(Arg) + H+ + Diphosphate  (cytosol)
   Genes: HQ33_RS04985

3. Asparaginyl tRNA synthetase (ASNTRS), EC 6.1.1.22
   L-Asparagine + ATP + TRNA Asn C10H17O10PR2 => AMP + L-Asparaginyl-tRNA(Asn) + H+ + Diphosphate  (cytosol)
   Genes: HQ33_RS07915 or lp_0956_missing

4. Aspartyl tRNA synthetase (ASPTRS), EC 6.1.1.12, 6.1.1.23
   L-Aspartate + ATP + TRNA(Asp) => AMP + L-Aspartyl-tRNA(Asp) + H+ + Diphosphate  (cytosol)
   Genes: HQ33_RS02960

5. Cysteinyl tRNA synthetase (CYSTRS), EC 6.1.1.15, 6.1.1.16
   ATP + L-Cysteine + TRNA(Cys) => AMP + L-Cysteinyl-tRNA(Cys) + H+ + Diphosphate  (cytosol)
   Genes: HQ33_RS00500

6. Glycyl tRNA synthetase (GLYTRS), EC 6.1.1.14
   ATP + Glycine + TRNA(Gly) => AMP + Glycyl-tRNA(Gly) + H+ + Diphosphate  (cytosol)
   Genes: HQ33_RS03045 and HQ33_RS03040

7. Histidyl tRNA synthetase (HISTRS), EC 6.1.1.21
   ATP + L-Histidine + TRNA(His) => AMP + H+ + L-Histidyl-tRNA(His) + Diphosphate  (cytosol)
   Genes: lp_2561_missing or HQ33_RS07730

8. Isoleucyl tRNA synthetase (ILETRS), EC 6.1.1.5
   ATP + L-Isoleucine + TRNA(Ile) => AMP + H+ + L-Isoleucyl-tRNA(Ile) + Diphosphate  (cytosol)
   Genes: HQ33_RS02360

9. Lysyl tRNA synthetase (LYSTRS), EC 6.1.1.6
   ATP + L-Lysine + TRNA(Lys) => AMP + H+ + L-Lysine-tRNA (Lys) + Diphosphate  (cytosol)
   Genes: HQ33_RS09370

10. Methionyl tRNA synthetase (METTRS), EC 6.1.1.10
   ATP + L-Methionine + TRNA(Met) => AMP + H+ + L-Methionyl-tRNA (Met) + Diphosphate  (cytosol)
   Genes: HQ33_RS09090

11. Methionyl tRNA formyltransferase (FMETTRS), EC 2.1.2.9
   10-Formyltetrahydrofolate + L-Methionyl-tRNA (Met) => N-Formylmethionyl-tRNA + 5,6,7,8-Tetrahydrofolate  (cytosol)
   Genes: HQ33_RS04490
   KEGG R03940; MetaNetX MNXR99604

12. Phenylalanyl tRNA synthetase (PHETRS), EC 6.1.1.20
   ATP + L-Phenylalanine + TRNA(Phe) => AMP + H+ + L-Phenylalanyl-tRNA(Phe) + Diphosphate  (cytosol)
   Genes: HQ33_RS04720 and HQ33_RS04715

13. Prolyl tRNA synthetase (PROTRS), EC 6.1.1.15
   ATP + L-Proline + TRNA(Pro) => AMP + H+ + Diphosphate + L-Prolyl-tRNA(Pro)  (cytosol)
   Genes: HQ33_RS02820

14. Seryl tRNA synthetase (SERTRS), EC 6.1.1.11
   ATP + L-Serine + TRNA(Ser) => AMP + H+ + Diphosphate + L-Seryl-tRNA(Ser)  (cytosol)
   Genes: HQ33_RS08545 or lp_0501_missing

15. Threonyl tRNA synthetase (THRTRS), EC 6.1.1.3
   ATP + L-Threonine + TRNA(Thr) => AMP + H+ + Diphosphate + L-Threonyl-tRNA(Thr)  (cytosol)
   Genes: HQ33_RS07805

16. Tryptophanyl tRNA synthetase (TRPTRS), EC 6.1.1.2
   ATP + TRNA(Trp) + L-Tryptophan => AMP + H+ + Diphosphate + L-Tryptophanyl-tRNA(Trp)  (cytosol)
   Genes: HQ33_RS09060

17. Tyrosyl tRNA synthetase (TYRTRS), EC 6.1.1.1
   ATP + TRNA(Tyr) + L-Tyrosine => AMP + H+ + Diphosphate + L-Tyrosyl-tRNA(Tyr)  (cytosol)
   Genes: HQ33_RS08795

18. Valyl tRNA synthetase (VALTRS), EC 6.1.1.9
   ATP + TRNA(Val) + L-Valine => AMP + H+ + Diphosphate + L-Valyl-tRNA(Val)  (cytosol)
   Genes: HQ33_RS01600